Glycine, serine and threonine metabolism in Senegalimassilia anaerobia JC110
Subsystem of 1034345.3 (emmamglass/ProbioticsAndWomensHealth), a genome-scale metabolic model of Senegalimassilia anaerobia JC110. It holds 15 reactions and 21 genes.
The model file names no subsystems; reactions are grouped by the subsystem or pathway that their identifiers have in BiGG, VMH, KEGG or MetaCyc, so a group may be only a fragment of its pathway.
Identifiers like eyy:EGYY_18210 are KEGG genes, often of other species, which seem to stand in for this genome's matching genes.

1. Phosphoglycerate Dehydrogenase, EC 1.1.1.95
   3-Phosphoglycerate + NAD <-> 3-Phosphonooxypyruvate + NADH + H+  (cytosol)
   Genes: eyy:EGYY_18210 or gpa:GPA_02770 or aeq:AEQU_0546

2. 3Php Transaminase, EC 2.6.1.52
   2-Oxoglutarate + phosphoserine <-> L-Glutamate + 3-Phosphonooxypyruvate  (cytosol)
   Genes: aeq:AEQU_0926

3. R09800, EC 3.5.4.44
   Ectoine + H2O <-> (2S)-2-acetamido-4-aminobutanoate  (cytosol)
   Genes: hadh:FRZ61_08310 or bic:LMTR13_25345

4. Aspartate Kinase, EC 2.7.2.4
   ATP + L-Aspartate <-> 4-Phospho-L-aspartate + ADP  (cytosol)
   Genes: ele:Elen_2702

5. Aspartate-Semialdehyde Dehydrogenase, EC 1.2.1.11
   NADPH + H+ + 4-Phospho-L-aspartate <-> NADP + Phosphate + L-Aspartate4-semialdehyde  (cytosol)
   Genes: eyy:EGYY_05630 or kci:CKCE_0405

6. Homoserine Dehydrogenase, EC 1.1.1.3
   L-Homoserine + NAD <-> L-Aspartate4-semialdehyde + NADH + H+  (cytosol)
   Genes: ele:Elen_0280

7. Homoserine Dehydrogenase, EC 1.1.1.3
   NADP + L-Homoserine <-> NADPH + H+ + L-Aspartate4-semialdehyde  (cytosol)
   Genes: ele:Elen_0280

8. L-O-Phosphoserine phosphohydrolase, EC 3.1.3.3
   phosphoserine + H2O -> Phosphate + L-Serine  (cytosol)
   Genes: pcat:Pcatena_05720 or afg:AFULGI_00024080 or obj:EIO64_02585 or aeq:AEQU_0435

9. 5,10-Methylenetetrahydrofolate:glycine hydroxymethyltransferase, EC 2.1.2.1
   L-Serine + Tetrahydrofolate <-> 5-10-Methylenetetrahydrofolate + H2O + Glycine  (cytosol)
   Genes: aeq:AEQU_0735 or fnc:HMPREF0946_01282

10. Arginine-Glycine Transamidinase, EC 2.1.4.1
   L-Arginine + Glycine <-> Glycocyamine + Ornithine  (cytosol)
   Genes: gpa:GPA_26090

11. L-Serine Ammonia-Lyase, EC 4.2.1.13, 4.3.1.17, 4.3.1.19
   L-Serine -> NH3 + Pyruvate  (cytosol)
   Genes: rum:CK1_11850 or ele:Elen_0952

12. Creatine amidinohydrolase, EC 3.5.3.3
   Creatine + H2O -> Sarcosine + Urea  (cytosol)
   Genes: mamo:A6B35_32655

13. ATP:L-homoserine O-phosphotransferase, EC 2.7.1.39
   ATP + L-Homoserine -> ADP + H+ + O-Phospho-L-homoserine  (cytosol)
   Genes: aeq:AEQU_0435

14. O-Phospho-L-homoserine phospho-lyase (adding water), EC 4.2.3.1, 4.2.99.2
   O-Phospho-L-homoserine + H2O -> Phosphate + L-Threonine  (cytosol)
   Genes: eyy:EGYY_22440

15. L-serine dehydratase, EC 4.3.1.19
   L-Threonine -> NH3 + 2-Oxobutyrate  (cytosol)
   Genes: rum:CK1_11850